# Propanoate metabolism - Bacillus thuringiensis HD-789
KEGG pathway btn00640
Organism: Bacillus thuringiensis HD-789 (Prokaryotes > Bacteria > Bacilli > Bacillus)
Projected from a reference pathway through KEGG orthologs, so not all of it need apply to this organism.
Class: Metabolism > Carbohydrate metabolism

Reactions:
  Propanoyl-CoA <=> Propenoyl-CoA. Electron-transferring flavoprotein + Propanoyl-CoA <=> Reduced electron-transferring flavoprotein + Propenoyl-CoA (R04432, EC 1.3.8.1). Catalysed by butyryl-CoA dehydrogenase: BTF1_25110.
  3-Oxopropanoate => Acetyl-CoA. 3-Oxopropanoate + CoA + NAD+ <=> Acetyl-CoA + CO2 + NADH + H+ (R00705, EC 1.2.1.18, 1.2.1.27). Catalysed by malonate-semialdehyde dehydrogenase (acetylating) / methylmalonate-semialdehyde dehydrogenase: BTF1_08970.
  3-Oxopropanoate => Acetyl-CoA. 3-Oxopropanoate + CoA + NADP+ <=> Acetyl-CoA + CO2 + NADPH + H+ (R00706, EC 1.2.1.18). Catalysed by malonate-semialdehyde dehydrogenase (acetylating) / methylmalonate-semialdehyde dehydrogenase: BTF1_08970.
  (S)-Methylmalonyl-CoA <=> (R)-Methylmalonyl-CoA. (R)-Methylmalonyl-CoA <=> (S)-Methylmalonyl-CoA (R02765, EC 5.1.99.1). Catalysed by methylmalonyl-CoA/ethylmalonyl-CoA epimerase: BTF1_06945.
  2-Methylcitrate => (Z)-But-2-ene-1,2,3-tricarboxylate. 2-Methylcitrate <=> (Z)-But-2-ene-1,2,3-tricarboxylate + H2O (R04424, EC 4.2.1.79). Catalysed by 2-methylcitrate dehydratase: prpD (BTF1_08945).
  (2S,3R)-3-Hydroxybutane-1,2,3-tricarboxylate <=> Succinate. (2S,3R)-3-Hydroxybutane-1,2,3-tricarboxylate <=> Pyruvate + Succinate (R00409, EC 4.1.3.30). Catalysed by methylisocitrate lyase: BTF1_08950.
  Propanoyl-CoA <=> Propionyladenylate. Propionyladenylate + CoA <=> AMP + Propanoyl-CoA (R00926, EC 6.2.1.1). Catalysed by acetyl-CoA synthetase: BTF1_21775, BTF1_21850, BTF1_09965.
  Propionyladenylate <=> Propanoate. ATP + Propanoate <=> Diphosphate + Propionyladenylate (R01354, EC 6.2.1.1). Catalysed by acetyl-CoA synthetase: BTF1_21775, BTF1_21850, BTF1_09965.
  Propanoyl phosphate <=> Propanoyl-CoA. Propanoyl-CoA + Orthophosphate <=> Propanoyl phosphate + CoA (R00921, EC 2.3.1.8). Catalysed by phosphate acetyltransferase: eutD (BTF1_25420).
  2-Oxobutanoate <=> Propanoyl-CoA. 2-Oxobutanoate + CoA <=> Propanoyl-CoA + Formate (R06987, EC 2.3.1.54). Catalysed by formate C-acetyltransferase: BTF1_00260.
  Thiamin diphosphate + 2-Oxobutanoate => 2-(alpha-Hydroxypropyl)thiamine diphosphate. 2-Oxobutanoate + Thiamin diphosphate <=> 2-(alpha-Hydroxypropyl)thiamine diphosphate + CO2 (R10996, EC 1.2.4.4). Catalysed by 2-oxoisovalerate dehydrogenase E1 component subunit alpha: BTF1_19135; 2-oxoisovalerate dehydrogenase E1 component subunit beta: BTF1_19130.
  2-(alpha-Hydroxypropyl)thiamine diphosphate + Enzyme N6-(lipoyl)lysine <=> Enzyme N6-(S-propyldihydrolipoyl)lysine + Thiamin diphosphate (R10997, EC 1.2.4.4). Catalysed by 2-oxoisovalerate dehydrogenase E1 component subunit alpha: BTF1_19135; 2-oxoisovalerate dehydrogenase E1 component subunit beta: BTF1_19130.
  Enzyme N6-(S-propyldihydrolipoyl)lysine => Enzyme N6-(dihydrolipoyl)lysine + Propanoyl-CoA. Propanoyl-CoA + Enzyme N6-(dihydrolipoyl)lysine <=> CoA + Enzyme N6-(S-propyldihydrolipoyl)lysine (R10998, EC 2.3.1.168). Catalysed by 2-oxoisovalerate dehydrogenase E2 component (dihydrolipoyl transacylase): BTF1_19125.
  Enzyme N6-(dihydrolipoyl)lysine => Enzyme N6-(lipoyl)lysine. Enzyme N6-(dihydrolipoyl)lysine + NAD+ <=> Enzyme N6-(lipoyl)lysine + NADH + H+ (R07618, EC 1.8.1.4). Catalysed by dihydrolipoyl dehydrogenase: BTF1_10495, BTF1_19140, acoL (BTF1_11380), BTF1_18150.
  Propanoate <=> Propanoyl phosphate. ATP + Propanoate <=> ADP + Propanoyl phosphate (R01353, EC 2.7.2.1). Catalysed by acetate kinase: BTF1_21735.
  Propenoyl-CoA => Propanoyl-CoA. Propanoyl-CoA + NADP+ <=> Propenoyl-CoA + NADPH + H+ (R00919, EC 1.3.1.-). Catalysed by acrylyl-CoA reductase (NADPH): BTF1_01595.
  beta-Alanine <=> 3-Oxopropanoate. beta-Alanine + 2-Oxoglutarate <=> 3-Oxopropanoate + L-Glutamate (R00908, EC 2.6.1.19). Catalysed by 4-aminobutyrate aminotransferase / (S)-3-amino-2-methylpropionate transaminase / 5-aminovalerate transaminase: BTF1_27675.
  Acetyl-CoA => Malonyl-CoA. ATP + Acetyl-CoA + HCO3- <=> ADP + Orthophosphate + Malonyl-CoA (R00742, EC 6.4.1.2). Catalysed by acetyl-CoA carboxylase, biotin carboxylase subunit: BTF1_09940, BTF1_19320; acetyl-CoA carboxylase carboxyl transferase subunit alpha: BTF1_21545, BTF1_13380; acetyl-CoA carboxylase carboxyl transferase subunit beta: BTF1_21550; acetyl-CoA carboxylase biotin carboxyl carrier protein: BTF1_09945, BTF1_19325.
  (S)-Methylmalonate semialdehyde => Propanoyl-CoA. (S)-Methylmalonate semialdehyde + CoA + NAD+ <=> Propanoyl-CoA + CO2 + NADH + H+ (R00935, EC 1.2.1.27). Catalysed by malonate-semialdehyde dehydrogenase (acetylating) / methylmalonate-semialdehyde dehydrogenase: BTF1_08970.
  Succinate <=> Succinyl-CoA. ATP + Succinate + CoA <=> ADP + Orthophosphate + Succinyl-CoA (R00405, EC 6.2.1.5). Catalysed by succinyl-CoA synthetase alpha subunit: BTF1_17465; succinyl-CoA synthetase beta subunit: sucC (BTF1_17470).
  2-Hydroxybutanoic acid <=> 2-Oxobutanoate. 2-Hydroxybutanoic acid + NAD+ <=> 2-Oxobutanoate + NADH + H+ (R01000, EC 1.1.1.27). Catalysed by L-lactate dehydrogenase: ldh (BTF1_23525), ldh (BTF1_22990), ldh (BTF1_07000).
  Glycerone phosphate => Methylglyoxal. Glycerone phosphate <=> Methylglyoxal + Orthophosphate (R01016, EC 4.2.3.3). Catalysed by methylglyoxal synthase: mgsA (BTF1_05370).
  (S)-Lactaldehyde <=> Methylglyoxal. (S)-Lactaldehyde + NADP+ <=> Methylglyoxal + NADPH + H+ (R02260, EC 1.1.1.283). Catalysed by methylglyoxal/glyoxal reductase: BTF1_18810, BTF1_26955, BTF1_23855.

Modules complete in this genome:
  Methylcitrate cycle (M00982)
